One subsystem of 676.375 (emmamglass/ProbioticsAndWomensHealth), a genome-scale metabolic model of Vibrio fluvialis: 4 reactions and 7 genes.
The model file names no subsystems; reactions are grouped by the subsystem or pathway that their identifiers have in BiGG, VMH, KEGG or MetaCyc, so a group may be only a fragment of its pathway.
The model names genes by KEGG entries, such as vfl:AL536_05185. These are probably homologs, not this organism's own genes.

reaction | equation | compartment | EC | gene rule | PMID
rxn03798 | Acetate + Lactoyl-CoA ⇌ Acetyl-CoA + L-Lactate | cytosol | 2.8.3.1 | vfl:AL536_05185 or vfl:AL536_00265 | -
Acrylamidase | Acrylamide + H2O → Acrylate + NH3 | cytosol | 3.5.1.4 | vei:Veis_0353 or vfl:AL536_03520 or lagg:B0E33_10030 | -
rxn03704 | 3-Vinylcatechol + O2 → 2-Hydroxy-6-oxoocta-2,4,7-trienoate + H+ | cytosol | 1.13.11.2 | hvo:HVO_0425 | -
NIT2 (NITRILASE 2) | NH3 + PACT → Benzyl cyanide + 2 H2O + H+ | cytosol | 3.5.5.1 | dar:Daro_3329 | -

Genes: vfl:AL536_05185, vfl:AL536_00265, vei:Veis_0353, vfl:AL536_03520, lagg:B0E33_10030, hvo:HVO_0425, dar:Daro_3329

Subsystem: Styrene degradation